Pathway: Microbial metabolism in diverse environments - Paenibacillus xylanexedens (part 1 of 2)
KEGG pathway pxl01120
Organism: Paenibacillus xylanexedens (Prokaryotes > Bacteria > Bacilli > Paenibacillus)
Projected from a reference pathway through KEGG orthologs, so not all of it need apply to this organism.
Class: Pathway map

[Pentose phosphate pathway, oxidative phase, glucose-6P => ribulose-5P (module M00006, complete in this genome)]
(1) beta-D-Glucose 6-phosphate <=> D-Glucono-1,5-lactone 6-phosphate. beta-D-Glucose 6-phosphate + NADP+ <=> D-Glucono-1,5-lactone 6-phosphate + NADPH + H+ (R02736, EC 1.1.1.363, 1.1.1.49). Catalysed by glucose-6-phosphate 1-dehydrogenase: BS614_21805, BS614_28640, BS614_28840. Alternatively: beta-D-Glucose 6-phosphate + NAD+ <=> D-Glucono-1,5-lactone 6-phosphate + NADH + H+ (R10907, EC 1.1.1.363). Catalysed by glucose-6-phosphate 1-dehydrogenase: BS614_21805, BS614_28640, BS614_28840.
(2) D-Glucono-1,5-lactone 6-phosphate <=> 6-Phospho-D-gluconate. D-Glucono-1,5-lactone 6-phosphate + H2O <=> 6-Phospho-D-gluconate (R02035, EC 3.1.1.31). Catalysed by 6-phosphogluconolactonase: BS614_06145, BS614_16290.
(3) 6-Phospho-D-gluconate <=> D-Ribulose 5-phosphate. 6-Phospho-D-gluconate + NADP+ <=> D-Ribulose 5-phosphate + CO2 + NADPH + H+ (R01528, EC 1.1.1.44). Catalysed by 6-phosphogluconate dehydrogenase: BS614_21795, BS614_23905, BS614_28635. Alternatively: 6-Phospho-D-gluconate + NAD+ <=> D-Ribulose 5-phosphate + CO2 + NADH + H+ (R10221, EC 1.1.1.343). Catalysed by 6-phosphogluconate dehydrogenase: BS614_21795, BS614_23905, BS614_28635.

[Galacturonate degradation, bacteria, galacturonate => pyruvate + glyceraldehyde-3P (module M00631, complete in this genome)]
(1) D-Galacturonate <=> D-Tagaturonate (R01983, EC 5.3.1.12). Catalysed by glucuronate isomerase: BS614_01065.
(2) D-Tagaturonate <=> D-Altronate. D-Altronate + NAD+ <=> D-Tagaturonate + NADH + H+ (R02555, EC 1.1.1.58). Catalysed by tagaturonate reductase: BS614_14655.
(3) D-Altronate <=> 2-Dehydro-3-deoxy-D-gluconate. D-Altronate <=> 2-Dehydro-3-deoxy-D-gluconate + H2O (R01540, EC 4.2.1.7). Catalysed by altronate hydrolase: BS614_14660.
(4) 2-Dehydro-3-deoxy-D-gluconate <=> 2-Dehydro-3-deoxy-6-phospho-D-gluconate. ATP + 2-Dehydro-3-deoxy-D-gluconate <=> ADP + 2-Dehydro-3-deoxy-6-phospho-D-gluconate (R01541, EC 2.7.1.45). Catalysed by 2-dehydro-3-deoxygluconokinase: BS614_26880.
(5) 2-Dehydro-3-deoxy-6-phospho-D-gluconate <=> Pyruvate + D-Glyceraldehyde 3-phosphate. 2-Dehydro-3-deoxy-6-phospho-D-gluconate <=> D-Glyceraldehyde 3-phosphate + Pyruvate (R05605, EC 4.1.2.14). Catalysed by 2-dehydro-3-deoxyphosphogluconate aldolase / (4S)-4-hydroxy-2-oxoglutarate aldolase: BS614_26875, BS614_29295.

[Formaldehyde assimilation, ribulose monophosphate pathway (module M00345, complete in this genome)]
(1) D-Ribulose 5-phosphate + Formaldehyde <=> D-arabino-Hex-3-ulose 6-phosphate (R05338, EC 4.1.2.43). Catalysed by 3-hexulose-6-phosphate synthase: BS614_16300.
(2) D-arabino-Hex-3-ulose 6-phosphate <=> D-Fructose 6-phosphate (R05339, EC 5.3.1.27). Catalysed by 6-phospho-3-hexuloisomerase: BS614_16305.
(3) D-Fructose 6-phosphate <=> D-Fructose 1,6-bisphosphate. ATP + D-Fructose 6-phosphate <=> ADP + D-Fructose 1,6-bisphosphate (R00756, EC 2.7.1.11). Catalysed by 6-phosphofructokinase 1: BS614_14080.
(4) D-Fructose 1,6-bisphosphate <=> D-Glyceraldehyde 3-phosphate. D-Fructose 1,6-bisphosphate <=> Glycerone phosphate + D-Glyceraldehyde 3-phosphate (R01068, EC 4.1.2.13). Catalysed by fructose-bisphosphate aldolase, class II: BS614_03635, BS614_05955.

[Assimilatory sulfate reduction, sulfate => H2S (module M00176, complete in this genome)]
(1) Sulfate <=> Adenylyl sulfate. ATP + Sulfate <=> Diphosphate + Adenylyl sulfate (R00529, EC 2.7.7.4). Catalysed by sulfate adenylyltransferase: BS614_30110.
(2) Adenylyl sulfate <=> 3'-Phosphoadenylyl sulfate. ATP + Adenylyl sulfate <=> ADP + 3'-Phosphoadenylyl sulfate (R00509, EC 2.7.1.25). Catalysed by adenylylsulfate kinase: BS614_13185.
(3) 3'-Phosphoadenylyl sulfate <=> Sulfite. Thioredoxin + 3'-Phosphoadenylyl sulfate <=> Thioredoxin disulfide + Sulfite + Adenosine 3',5'-bisphosphate (R02021, EC 1.8.4.8). Catalysed by phosphoadenosine phosphosulfate reductase: BS614_30115.
(4) Sulfite <=> Hydrogen sulfide. Hydrogen sulfide + 3 NADP+ + 3 H2O <=> Sulfite + 3 NADPH + 3 H+ (R00858, EC 1.8.1.2). Catalysed by sulfite reductase (NADPH) flavoprotein alpha-component: BS614_17180; sulfite reductase (NADPH) hemoprotein beta-component: BS614_17185.

[Assimilatory nitrate reduction, nitrate => ammonia (module M00531, complete in this genome)]
(1) Nitrate <=> Nitrite. Nitrite + Acceptor + H2O <=> Nitrate + Reduced acceptor (R00798, EC 1.7.99.-). Catalysed by assimilatory nitrate reductase catalytic subunit: BS614_08380.
(2) Nitrite <=> Ammonia. Ammonia + 3 NAD+ + 2 H2O <=> Nitrite + 3 NADH + 3 H+ (R00787, EC 1.7.1.4). Catalysed by nitrite reductase [NAD(P)H] small subunit: BS614_01780, BS614_25155; nitrite reductase [NAD(P)H] large subunit: BS614_08375, BS614_25150. Alternatively: Ammonia + 3 NADP+ + 2 H2O <=> Nitrite + 3 NADPH + 3 H+ (R00789, EC 1.7.1.4). Catalysed by nitrite reductase [NAD(P)H] small subunit: BS614_01780, BS614_25155; nitrite reductase [NAD(P)H] large subunit: BS614_08375, BS614_25150.

[Phosphate acetyltransferase-acetate kinase pathway, acetyl-CoA => acetate (module M00579, complete in this genome)]
(1) Acetyl-CoA <=> Acetyl phosphate. Acetyl-CoA + Orthophosphate <=> CoA + Acetyl phosphate (R00230, EC 2.3.1.8). Catalysed by putative phosphotransacetylase: BS614_15405.
(2) Acetyl phosphate <=> Acetate. ATP + Acetate <=> ADP + Acetyl phosphate (R00315, EC 2.7.2.1). Catalysed by acetate kinase: BS614_22320.

[CAM (Crassulacean acid metabolism), dark (module M00168, complete in this genome)]
(1) Phosphoenolpyruvate + CO2 <=> Oxaloacetate. Orthophosphate + Oxaloacetate <=> H2O + Phosphoenolpyruvate + CO2 (R00345, EC 4.1.1.31). Catalysed by phosphoenolpyruvate carboxylase: BS614_29975.
(2) Oxaloacetate <=> (S)-Malate. (S)-Malate + NAD+ <=> Oxaloacetate + NADH + H+ (R00342, EC 1.1.1.37). Catalysed by malate dehydrogenase: BS614_13535.

[Pentose phosphate pathway (Pentose phosphate cycle) (module M00004, partly present)]
(1) beta-D-Glucose 6-phosphate <=> D-Glucono-1,5-lactone 6-phosphate. Reaction R02736 (BS614_21805, BS614_28640, BS614_28840), as in step 1 of module M00006. Alternatively: Reaction R10907 (BS614_21805, BS614_28640, BS614_28840), as in step 1 of module M00006.
(2) D-Glucono-1,5-lactone 6-phosphate <=> 6-Phospho-D-gluconate. Reaction R02035 (BS614_06145, BS614_16290), as in step 2 of module M00006.
(3) 6-Phospho-D-gluconate <=> D-Ribulose 5-phosphate. Reaction R01528 (BS614_21795, BS614_23905, BS614_28635), as in step 3 of module M00006. Alternatively: Reaction R10221 (BS614_21795, BS614_23905, BS614_28635), as in step 3 of module M00006.
(4) D-Ribulose 5-phosphate <=> D-Xylulose 5-phosphate (R01529, EC 5.1.3.1). Catalysed by ribulose-phosphate 3-epimerase: BS614_23645.
(5) From the product of step 3: D-Ribulose 5-phosphate <=> D-Ribose 5-phosphate. Reaction R01056. No gene is listed for this step.
(6) D-Ribose 5-phosphate + D-Xylulose 5-phosphate <=> Sedoheptulose 7-phosphate + D-Glyceraldehyde 3-phosphate. Sedoheptulose 7-phosphate + D-Glyceraldehyde 3-phosphate <=> D-Ribose 5-phosphate + D-Xylulose 5-phosphate (R01641, EC 2.2.1.1). Catalysed by transketolase: BS614_11070.
(7) Sedoheptulose 7-phosphate + D-Glyceraldehyde 3-phosphate <=> D-Erythrose 4-phosphate + D-Fructose 6-phosphate (R08575, EC 2.2.1.2). Catalysed by transaldolase: BS614_21800, BS614_28630.
(8) D-Erythrose 4-phosphate + D-Xylulose 5-phosphate <=> D-Fructose 6-phosphate + D-Glyceraldehyde 3-phosphate. D-Fructose 6-phosphate + D-Glyceraldehyde 3-phosphate <=> D-Erythrose 4-phosphate + D-Xylulose 5-phosphate (R01067, EC 2.2.1.1). Catalysed by transketolase: BS614_11070.
(9) D-Fructose 6-phosphate <=> alpha-D-Glucose 6-phosphate. alpha-D-Glucose 6-phosphate <=> D-Fructose 6-phosphate (R13199, EC 5.3.1.9). Catalysed by glucose-6-phosphate isomerase: BS614_11080.
(10) alpha-D-Glucose 6-phosphate <=> beta-D-Glucose 6-phosphate (R02739, EC 5.3.1.9). Catalysed by glucose-6-phosphate isomerase: BS614_11080.

[Reductive pentose phosphate cycle (Calvin cycle) (module M00165, partly present)]
(1) CO2 + D-Ribulose 1,5-bisphosphate <=> 3-Phospho-D-glycerate. Reaction R00024. No gene is listed for this step.
(2) 3-Phospho-D-glycerate <=> 3-Phospho-D-glyceroyl phosphate. ATP + 3-Phospho-D-glycerate <=> ADP + 3-Phospho-D-glyceroyl phosphate (R01512, EC 2.7.2.3). Catalysed by phosphoglycerate kinase: BS614_03940.
(3) 3-Phospho-D-glyceroyl phosphate <=> D-Glyceraldehyde 3-phosphate. D-Glyceraldehyde 3-phosphate + Orthophosphate + NAD+ <=> 3-Phospho-D-glyceroyl phosphate + NADH + H+ (R01061, EC 1.2.1.12). Catalysed by glyceraldehyde 3-phosphate dehydrogenase (phosphorylating): BS614_03935.
(4) D-Glyceraldehyde 3-phosphate <=> Glycerone phosphate (R01015, EC 5.3.1.1). Catalysed by triosephosphate isomerase (TIM): BS614_03945.
(5) D-Glyceraldehyde 3-phosphate + Glycerone phosphate <=> D-Fructose 1,6-bisphosphate. Reaction R01068 (BS614_03635, BS614_05955), as in step 4 of module M00345.
(6) D-Fructose 1,6-bisphosphate <=> D-Fructose 6-phosphate. D-Fructose 1,6-bisphosphate + H2O <=> D-Fructose 6-phosphate + Orthophosphate (R00762, EC 3.1.3.11). Catalysed by fructose-1,6-bisphosphatase II: BS614_20685; fructose-1,6-bisphosphatase III: BS614_19960.
(7) D-Fructose 6-phosphate + D-Glyceraldehyde 3-phosphate <=> D-Erythrose 4-phosphate + D-Xylulose 5-phosphate. Reaction R01067 (BS614_11070), as in step 8 of module M00004.
(8) D-Erythrose 4-phosphate + Glycerone phosphate <=> Sedoheptulose 1,7-bisphosphate. Sedoheptulose 1,7-bisphosphate <=> Glycerone phosphate + D-Erythrose 4-phosphate (R01829, EC 4.1.2.13). Catalysed by fructose-bisphosphate aldolase, class II: BS614_03635, BS614_05955.
(9) From the product of step 7: D-Erythrose 4-phosphate + D-Fructose 6-phosphate <=> Sedoheptulose 7-phosphate + D-Glyceraldehyde 3-phosphate. Reaction R08575 (BS614_21800, BS614_28630), as in step 7 of module M00004.
(10) From the product of step 8: Sedoheptulose 1,7-bisphosphate <=> Sedoheptulose 7-phosphate. Reaction R01845. No gene is listed for this step.
(11) Sedoheptulose 7-phosphate + D-Glyceraldehyde 3-phosphate <=> D-Ribose 5-phosphate + D-Xylulose 5-phosphate. Reaction R01641 (BS614_11070), as in step 6 of module M00004.
(12) D-Ribose 5-phosphate <=> D-Ribulose 5-phosphate. Reaction R01056. No gene is listed for this step.
(13) From the product of step 11: D-Xylulose 5-phosphate <=> D-Ribulose 5-phosphate. Reaction R01529 (BS614_23645), as in step 4 of module M00004.
(14) D-Ribulose 5-phosphate <=> D-Ribulose 1,5-bisphosphate. Reaction R01523. No gene is listed for this step.

[Reductive citrate cycle (Arnon-Buchanan cycle) (module M00173, partly present)]
(1) Acetyl-CoA <=> Pyruvate. Reaction R01196 or R10866. No gene is listed for this step.
(2) Pyruvate <=> Phosphoenolpyruvate. ATP + Pyruvate + Orthophosphate <=> AMP + Phosphoenolpyruvate + Diphosphate (R00206, EC 2.7.9.1). Catalysed by pyruvate, orthophosphate dikinase: BS614_16515.
(3) Phosphoenolpyruvate <=> Oxaloacetate. Reaction R00345 (BS614_29975), as in step 1 of module M00168.
(4) Oxaloacetate <=> (S)-Malate. Reaction R00342 (BS614_13535), as in step 2 of module M00168.
(5) (S)-Malate <=> Fumarate. (S)-Malate <=> Fumarate + H2O (R01082, EC 4.2.1.2). Catalysed by fumarate hydratase, class II: BS614_20810.
(6) Fumarate <=> Succinate. Quinone + Succinate <=> Hydroquinone + Fumarate (R02164, EC 1.3.5.1). Catalysed by succinate dehydrogenase flavoprotein subunit: BS614_28105; succinate dehydrogenase iron-sulfur subunit: BS614_28100; succinate dehydrogenase cytochrome b subunit: BS614_28110.
(7) Succinate <=> Succinyl-CoA. ATP + Succinate + CoA <=> ADP + Orthophosphate + Succinyl-CoA (R00405, EC 6.2.1.5). Catalysed by succinyl-CoA synthetase alpha subunit: BS614_14950; succinyl-CoA synthetase beta subunit: BS614_14945.
(8) Succinyl-CoA <=> 2-Oxoglutarate. Reaction R01197. No gene is listed for this step.
(9) 2-Oxoglutarate <=> Isocitrate. Isocitrate + NADP+ <=> 2-Oxoglutarate + CO2 + NADPH + H+ (R00267, EC 1.1.1.42). Catalysed by isocitrate dehydrogenase: BS614_13530.
(10) Isocitrate <=> cis-Aconitate. Isocitrate <=> cis-Aconitate + H2O (R01900, EC 4.2.1.3). Catalysed by aconitate hydratase A / 2-methylisocitrate dehydratase: BS614_07015.
(11) cis-Aconitate <=> Citrate. Citrate <=> cis-Aconitate + H2O (R01325, EC 4.2.1.3). Catalysed by aconitate hydratase A / 2-methylisocitrate dehydratase: BS614_07015.
(12) Citrate <=> (3S)-Citryl-CoA. Reaction R01322. No gene is listed for this step.
(13) (3S)-Citryl-CoA <=> Oxaloacetate + Acetyl-CoA. Reaction R00354. No gene is listed for this step.

[Methylcitrate cycle (module M00982, partly present)]
(1) Oxaloacetate + Propanoyl-CoA <=> 2-Methylcitrate. 2-Methylcitrate + CoA <=> Propanoyl-CoA + Oxaloacetate + H2O (R00931, EC 2.3.3.5). Catalysed by 2-methylcitrate synthase: BS614_13525.
(2) 2-Methylcitrate <=> 2-Methyl-trans-aconitate. Reaction R11263. No gene is listed for this step.
(3) 2-Methyl-trans-aconitate <=> (Z)-But-2-ene-1,2,3-tricarboxylate. Reaction R11264. No gene is listed for this step.
(4) (Z)-But-2-ene-1,2,3-tricarboxylate <=> (2S,3R)-3-Hydroxybutane-1,2,3-tricarboxylate. (2S,3R)-3-Hydroxybutane-1,2,3-tricarboxylate <=> (Z)-But-2-ene-1,2,3-tricarboxylate + H2O (R04425, EC 4.2.1.99). Catalysed by aconitate hydratase A / 2-methylisocitrate dehydratase: BS614_07015.
(5) (2S,3R)-3-Hydroxybutane-1,2,3-tricarboxylate <=> Succinate. Reaction R00409. No gene is listed for this step.
(6) Succinate <=> Fumarate. Reaction R02164 (BS614_28105, BS614_28100, BS614_28110), as in step 6 of module M00173.
(7) Fumarate <=> (S)-Malate. Reaction R01082 (BS614_20810), as in step 5 of module M00173.
(8) (S)-Malate <=> Oxaloacetate. Reaction R00342 (BS614_13535), as in step 2 of module M00168. Alternatively: (S)-Malate + Quinone <=> Oxaloacetate + Hydroquinone (R00361, EC 1.1.5.4). Catalysed by malate dehydrogenase (quinone): BS614_02480.

[Ectoine biosynthesis, aspartate => ectoine (module M00033, partly present)]
(1) L-Aspartate <=> 4-Phospho-L-aspartate. ATP + L-Aspartate <=> ADP + 4-Phospho-L-aspartate (R00480, EC 2.7.2.4). Catalysed by aspartate kinase: BS614_15295, BS614_23140.
(2) 4-Phospho-L-aspartate <=> L-Aspartate 4-semialdehyde. L-Aspartate 4-semialdehyde + Orthophosphate + NADP+ <=> 4-Phospho-L-aspartate + NADPH + H+ (R02291, EC 1.2.1.11). Catalysed by aspartate-semialdehyde dehydrogenase: BS614_17440.
(3) L-Aspartate 4-semialdehyde <=> L-2,4-Diaminobutanoate. L-Glutamate + L-Aspartate 4-semialdehyde <=> 2-Oxoglutarate + L-2,4-Diaminobutanoate (R06977, EC 2.6.1.76). Catalysed by diaminobutyrate-2-oxoglutarate transaminase: BS614_08670, BS614_29935.
(4) L-2,4-Diaminobutanoate <=> N(gamma)-Acetyldiaminobutyrate. Reaction R06978. No gene is listed for this step.
(5) N(gamma)-Acetyldiaminobutyrate <=> Ectoine. Reaction R06979. No gene is listed for this step.

[Further reactions]
  Acetyl-CoA <=> Malonyl-CoA. ATP + Acetyl-CoA + HCO3- <=> ADP + Orthophosphate + Malonyl-CoA (R00742, EC 6.4.1.2). Catalysed by acetyl-CoA carboxylase, biotin carboxylase subunit: BS614_23085; acetyl-CoA carboxylase carboxyl transferase subunit alpha: BS614_13500; acetyl-CoA carboxylase carboxyl transferase subunit beta: BS614_13495; acetyl-CoA carboxylase biotin carboxyl carrier protein: BS614_23090.
  Propenoyl-CoA <=> Propanoyl-CoA. Propanoyl-CoA + NADP+ <=> Propenoyl-CoA + NADPH + H+ (R00919, EC 1.3.1.-). Catalysed by acrylyl-CoA reductase (NADPH): BS614_15445.
  Catechol <=> 2-Hydroxymuconate semialdehyde. Catechol + Oxygen <=> 2-Hydroxymuconate semialdehyde (R00816, EC 1.13.11.2). Catalysed by catechol 2,3-dioxygenase: BS614_10450.
  2-Hydroxymuconate <=> gamma-Oxalocrotonate (R03966, EC 5.3.2.6). Catalysed by 4-oxalocrotonate tautomerase: BS614_01725, BS614_09205.
  4-Hydroxy-2-oxopentanoate <=> Pyruvate + Acetaldehyde. Acetaldehyde + Pyruvate <=> 4-Hydroxy-2-oxopentanoate (R00750, EC 4.1.3.39). Catalysed by 4-hydroxy 2-oxovalerate aldolase: BS614_12745.
  Acetaldehyde <=> Acetyl-CoA. Acetaldehyde + CoA + NAD+ <=> Acetyl-CoA + NADH + H+ (R00228, EC 1.2.1.10). Catalysed by acetaldehyde dehydrogenase / alcohol dehydrogenase: BS614_23275.
  4-Methylcatechol <=> 2-Hydroxy-5-methyl-cis,cis-muconic semialdehyde. 4-Methylcatechol + Oxygen <=> 2-Hydroxy-5-methyl-cis,cis-muconic semialdehyde (R05295, EC 1.13.11.2). Catalysed by catechol 2,3-dioxygenase: BS614_10450.
  2-Hydroxy-5-methyl-cis,cis-muconate <=> 2-Oxo-5-methyl-cis-muconate (R05389, EC 5.3.2.6). Catalysed by 4-oxalocrotonate tautomerase: BS614_01725, BS614_09205.
  Oxaloacetate + Acetyl-CoA <=> Citrate. Citrate + CoA <=> Acetyl-CoA + H2O + Oxaloacetate (R00351, EC 2.3.3.5). Catalysed by 2-methylcitrate synthase: BS614_13525.
  Isocitrate <=> Oxalosuccinate. Isocitrate + NADP+ <=> Oxalosuccinate + NADPH + H+ (R01899, EC 1.1.1.42). Catalysed by isocitrate dehydrogenase: BS614_13530.
  Oxalosuccinate <=> 2-Oxoglutarate. Oxalosuccinate <=> 2-Oxoglutarate + CO2 (R00268, EC 1.1.1.42). Catalysed by isocitrate dehydrogenase: BS614_13530.
  2-Oxoglutarate <=> L-Glutamate. L-Glutamate + NADP+ + H2O <=> 2-Oxoglutarate + Ammonia + NADPH + H+ (R00248, EC 1.4.1.13, 1.4.1.4). Catalysed by glutamate dehydrogenase (NADP+): BS614_25925; glutamate synthase (NADPH) large chain: BS614_10265; glutamate synthase (NADPH) small chain: BS614_21160.
  Glycine <=> L-Serine. 5,10-Methylenetetrahydrofolate + Glycine + H2O <=> Tetrahydrofolate + L-Serine (R00945, EC 2.1.2.1). Catalysed by glycine hydroxymethyltransferase: BS614_00255, BS614_18500.
  D-Glycerate <=> 2-Phospho-D-glycerate. D-Glycerate + ATP <=> 2-Phospho-D-glycerate + ADP (R08572, EC 2.7.1.165). Catalysed by glycerate 2-kinase: BS614_02160.
  2-Phospho-D-glycerate <=> Phosphoenolpyruvate. 2-Phospho-D-glycerate <=> Phosphoenolpyruvate + H2O (R00658, EC 4.2.1.11). Catalysed by enolase 1/2/3: BS614_03955.
  (3S)-3-Hydroxyadipyl-CoA <=> 3-Oxoadipyl-CoA. (3S)-3-Hydroxyadipyl-CoA + NAD+ <=> 3-Oxoadipyl-CoA + NADH + H+ (R06941, EC 1.1.1.157). Catalysed by 3-hydroxybutyryl-CoA dehydrogenase: BS614_22325, BS614_25235, BS614_26230.
  Acetate <=> Acetyl-CoA. ATP + Acetate + CoA <=> AMP + Diphosphate + Acetyl-CoA (R00235, EC 6.2.1.1). Catalysed by acetyl-CoA synthetase: BS614_17085, BS614_23840.
  10-Formyltetrahydrofolate <=> 5,10-Methenyltetrahydrofolate. 5,10-Methenyltetrahydrofolate + H2O <=> 10-Formyltetrahydrofolate + H+ (R01655, EC 3.5.4.9). Catalysed by methylenetetrahydrofolate dehydrogenase (NADP+) / methenyltetrahydrofolate cyclohydrolase: BS614_23060.
  5,10-Methenyltetrahydrofolate <=> 5,10-Methylenetetrahydrofolate. 5,10-Methylenetetrahydrofolate + NADP+ <=> 5,10-Methenyltetrahydrofolate + NADPH (R01220, EC 1.5.1.5). Catalysed by methylenetetrahydrofolate dehydrogenase (NADP+) / methenyltetrahydrofolate cyclohydrolase: BS614_23060.
  5,10-Methylenetetrahydrofolate <=> 5-Methyltetrahydrofolate. 5-Methyltetrahydrofolate + NAD+ <=> 5,10-Methylenetetrahydrofolate + NADH + H+ (R07168, EC 1.5.1.54). Catalysed by methionine synthase / methylenetetrahydrofolate reductase (NADH): BS614_23715.
  (2R)-O-Phospho-3-sulfolactate <=> (2R)-3-Sulfolactate. (2R)-O-Phospho-3-sulfolactate + H2O <=> (2R)-3-Sulfolactate + Orthophosphate (R05789, EC 3.1.3.71). Catalysed by 2-phosphosulfolactate phosphatase: BS614_23135.
  (2R)-3-Sulfolactate <=> 3-Sulfopyruvate. (2R)-3-Sulfolactate + NAD+ <=> 3-Sulfopyruvate + NADH + H+ (R07136, EC 1.1.1.37). Catalysed by malate dehydrogenase: BS614_13535.
  L-Xylulose 5-phosphate <=> L-Ribulose 5-phosphate. L-Ribulose 5-phosphate <=> L-Xylulose 5-phosphate (R03244, EC 5.1.3.22). Catalysed by L-ribulose-5-phosphate 3-epimerase: BS614_04615.
  L-Ribulose 5-phosphate <=> D-Xylulose 5-phosphate (R05850, EC 5.1.3.4). Catalysed by L-ribulose-5-phosphate 4-epimerase: araD (BS614_02565).
  3-Oxopropanoate <=> Acetyl-CoA. 3-Oxopropanoate + CoA + NAD+ <=> Acetyl-CoA + CO2 + NADH + H+ (R00705, EC 1.2.1.18, 1.2.1.27). Catalysed by malonate-semialdehyde dehydrogenase (acetylating) / methylmalonate-semialdehyde dehydrogenase: BS614_04945.
  3-Oxopropanoate <=> Acetyl-CoA. 3-Oxopropanoate + CoA + NADP+ <=> Acetyl-CoA + CO2 + NADPH + H+ (R00706, EC 1.2.1.18). Catalysed by malonate-semialdehyde dehydrogenase (acetylating) / methylmalonate-semialdehyde dehydrogenase: BS614_04945.
  Glycerone <=> Glycerone phosphate. ATP + Glycerone <=> ADP + Glycerone phosphate (R01011, EC 2.7.1.29). Catalysed by triose/dihydroxyacetone kinase / FAD-AMP lyase (cyclizing): BS614_08460.
  Acetaldehyde <=> Acetate. Acetaldehyde + NAD+ + H2O <=> Acetate + NADH + H+ (R00710, EC 1.2.1.3). Catalysed by aldehyde dehydrogenase (NAD+): BS614_15550, BS614_20450, BS614_21400.
  Pyruvate <=> Phosphoenolpyruvate. ATP + Pyruvate <=> ADP + Phosphoenolpyruvate (R00200, EC 2.7.1.40). Catalysed by pyruvate kinase: BS614_05010, BS614_13505.
  Pyruvate <=> Acetyl-CoA. Pyruvate + CoA + NAD+ <=> Acetyl-CoA + CO2 + NADH + H+ (R00209, EC 1.2.1.104). Catalysed by pyruvate dehydrogenase E1 component subunit alpha: BS614_21190; pyruvate dehydrogenase E1 component subunit beta: BS614_21185; dihydrolipoyl dehydrogenase: BS614_07805, BS614_21175, BS614_22950; pyruvate dehydrogenase E2 component (dihydrolipoyllysine-residue acetyltransferase): BS614_21180.
  Pyruvate <=> Acetyl-CoA. Acetyl-CoA + Formate <=> CoA + Pyruvate (R00212, EC 2.3.1.54). Catalysed by formate C-acetyltransferase: BS614_23270.
  (S)-3-Hydroxybutanoyl-CoA <=> Acetoacetyl-CoA. (S)-3-Hydroxybutanoyl-CoA + NADP+ <=> Acetoacetyl-CoA + NADPH + H+ (R01976, EC 1.1.1.157). Catalysed by 3-hydroxybutyryl-CoA dehydrogenase: BS614_22325, BS614_25235, BS614_26230.
  L-Glutamate <=> L-Glutamine. 2 L-Glutamate + NADP+ <=> L-Glutamine + 2-Oxoglutarate + NADPH + H+ (R00114, EC 1.4.1.13). Catalysed by glutamate synthase (NADPH) large chain: BS614_10265; glutamate synthase (NADPH) small chain: BS614_21160.
  2-Oxoglutarate <=> Succinyl-CoA. 2-Oxoglutarate + CoA + NAD+ <=> Succinyl-CoA + CO2 + NADH + H+ (R08549, EC 1.2.1.105). Catalysed by 2-oxoglutarate dehydrogenase E1 component: BS614_12565; dihydrolipoyl dehydrogenase: BS614_07805, BS614_21175, BS614_22950; 2-oxoglutarate dehydrogenase E2 component (dihydrolipoamide succinyltransferase): BS614_12570.
